One subsystem of AGORA2 Staphylococcus aureus M1248, a genome-scale metabolic model of Staphylococcus aureus M1248, version 2.01: 5 reactions and 4 genes.

- ATP + H+ + Propionate → Propinol adenylate + Diphosphate in the cytosol. Propanoate:CoA ligase (AMP-forming) irreversible, encoded by U7C_RS12065.
- Propinol adenylate + CoA ⇌ AMP + H+ + Propanoyl-CoA in the cytosol. Propinol Adenylate:Coa Ligase (AMP-Forming) Ec:6.2.1.17 Ec:6.2.1.1, encoded by U7C_RS12065.
- ATP + D-glycerate → 3-Phospho-D-glycerate + ADP + H+ in the cytosol. ATP:(R)-Glycerate 3-Phosphotransferase Ec:2.7.1.31, encoded by U7C_RS07415 or U7C_RS15830.
- Isocitrate + NADP+ ⇌ oxalatosuccinate(3-) + H+ + NADPH in the cytosol. Isocitrate:NADP+ Oxidoreductase (Decarboxylating) Ec:1.1.1.42, encoded by U7C_RS11880.
- oxalatosuccinate(3-) + H+ → 2-Oxoglutarate + CO2 in the cytosol. Oxalosuccinate:NADP+ Oxidoreductase (Decarboxylating) Ec:1.1.1.42, encoded by U7C_RS11880.

Subsystem: Unassigned